Phenylalanine, tyrosine and tryptophan biosynthesis - Rhodococcus sp. M8-35
KEGG pathway rhmz00400
Organism: Rhodococcus sp. M8-35 (Prokaryotes > Bacteria > Actinomycetota > Rhodococcus)
Genes are placed on KEGG's reference pathway by orthology. The organism may not use every step.
Only part of this genome's gene assignments is listed here.
Class: Metabolism > Amino acid metabolism

Reactions:
2-Dehydro-3-deoxy-D-arabino-heptonate 7-phosphate => 3-Dehydroquinate. 2-Dehydro-3-deoxy-D-arabino-heptonate 7-phosphate <=> 3-Dehydroquinate + Orthophosphate (R03083, EC 4.2.3.4). Catalysed by 3-dehydroquinate synthase: aroB (QWU03_03330).
